Carbon fixation in photosynthetic organisms in Saprospira grandis (strain Lewin)
Subsystem of Path2Models BMID000000140803, a genome-scale metabolic model of Saprospira grandis (strain Lewin). It holds 18 reactions and 17 genes.
The model assigns no subsystems; reactions are grouped by the KEGG pathway of their KEGG reaction, so a group may be only a fragment of its pathway. Arrows are two-way because the pipeline did not curate directions.

reaction | equation | compartment | EC | gene rule | PMID
D-fructose-1,6-bisphosphate D-glyceraldehyde-3-phosphate-lyase (glycerone-phosphate-forming) | D-fructofuranose 1,6-bisphosphate(4-) <=> D-glyceraldehyde 3-phosphate + glycerone phosphate | intracellular | 4.1.2.13 | SGRA_0025 | -
D-glyceraldehyde-3-phosphate:NAD+ oxidoreductase (phosphorylating) | H(+) + NADH(2-) + 3-phosphonato-D-glyceroyl phosphate(4-) <=> D-glyceraldehyde 3-phosphate + NAD(+) + phosphate | intracellular | 1.2.1.12, 1.2.1.13, 1.2.1.59 | SGRA_1140 or SGRA_3985 | -
D-glyceraldehyde-3-phosphate aldose-ketose-isomerase | glycerone phosphate <=> D-glyceraldehyde 3-phosphate | intracellular | 5.3.1.1 | SGRA_2992 | -
Sedoheptulose-7-phosphate:D-glyceraldehyde-3-phosphate glycolaldehyde transferase | sedoheptulose 7-phosphate(2-) + D-glyceraldehyde 3-phosphate <=> D-xylulose 5-phosphate(2-) + D-ribose 5-phosphate | intracellular | 2.2.1.1 | SGRA_2040 or SGRA_2041 | -
D-ribose-5-phosphate aldose-ketose-isomerase | D-ribulose 5-phosphate(2-) <=> D-ribose 5-phosphate | intracellular | 5.3.1.20, 5.3.1.6 | SGRA_0345 | -
D-Ribulose-5-phosphate 3-epimerase | D-xylulose 5-phosphate(2-) <=> D-ribulose 5-phosphate(2-) | intracellular | 5.1.3.1 | SGRA_3477 | -
D-Fructose 6-phosphate:D-glyceraldehyde-3-phosphate glycolaldehyde transferase | D-xylulose 5-phosphate(2-) + D-erythrose 4-phosphate(2-) <=> D-glyceraldehyde 3-phosphate + beta-D-fructofuranose 6-phosphate(2-) | intracellular | 2.2.1.1 | SGRA_2040 or SGRA_2041 | -
D-glyceraldehyde-3-phosphate:NADP+ oxidoreductase (phosphorylating) | H(+) + 3-phosphonato-D-glyceroyl phosphate(4-) + NADPH <=> NADP(+) + D-glyceraldehyde 3-phosphate + phosphate | intracellular | 1.2.1.13, 1.2.1.59 | SGRA_1140 or SGRA_3985 | -
(S)-malate:NADP+ oxidoreductase | H(+) + oxaloacetate + NADPH <=> NADP(+) + (S)-malate | intracellular | 1.1.1.299, 1.1.1.82 | SGRA_0963 | -
(S)-malate:NAD+ oxidoreductase | H(+) + NADH(2-) + oxaloacetate <=> NAD(+) + (S)-malate | intracellular | 1.1.1.299, 1.1.1.37, 1.1.1.38 | SGRA_0963 | -
(S)-malate:NAD+ oxidoreductase (decarboxylating) | NAD(+) + (S)-malate <=> NADH(2-) + CO(2) + pyruvate | intracellular | 1.1.1.38, 1.1.1.39, 1.1.1.40, 4.1.1.3 | SGRA_3821 | -
ATP:oxaloacetate carboxy-lyase (transphosphorylating;phosphoenolpyruvate-forming) | CO(2) + ADP + phosphoenolpyruvate <=> ATP + oxaloacetate | intracellular | 4.1.1.49 | SGRA_0552 | -
L-Aspartate:2-oxoglutarate aminotransferase | oxaloacetate + L-glutamate <=> 2-oxoglutarate + L-aspartate(1-) | intracellular | 2.6.1.1 | SGRA_0550 or SGRA_3771 | -
L-Alanine:2-oxoglutarate aminotransferase | pyruvate + L-glutamate <=> 2-oxoglutarate + L-alanine zwitterion | intracellular | 2.6.1.2 | SGRA_1939 or SGRA_0550 or SGRA_3771 | -
phosphate:oxaloacetate carboxy-lyase (adding phosphate;phosphoenolpyruvate-forming) | H(+) + oxaloacetate + phosphate <=> CO(2) + H2O + phosphoenolpyruvate | intracellular | 4.1.1.31 | SGRA_0552 | -
D-Fructose-1,6-bisphosphate 1-phosphohydrolase | H2O + D-fructofuranose 1,6-bisphosphate(4-) <=> beta-D-fructofuranose 6-phosphate(2-) + phosphate | intracellular | 3.1.3.11 | SGRA_1041 or SGRA_1976 | -
Sedoheptulose 1,7-bisphosphate D-glyceraldehyde-3-phosphate-lyase | D-erythrose 4-phosphate(2-) + glycerone phosphate <=> sedoheptulose 1,7-bisphosphate(4-) | intracellular | 4.1.2.-, 4.1.2.13 | SGRA_0025 | -
ATP:3-phospho-D-glycerate 1-phosphotransferase | 3-phosphonato-D-glyceroyl phosphate(4-) + ADP <=> 3-phospho-D-glycerate + ATP | intracellular | 2.7.2.3 | SGRA_3984 | -

Genes: SGRA_0025, SGRA_1140, SGRA_3985, SGRA_2992, SGRA_1041, SGRA_1976, SGRA_3984, SGRA_0552, SGRA_0963, SGRA_2040, SGRA_2041, SGRA_0345, SGRA_3477, SGRA_0550, SGRA_3771, SGRA_3821, SGRA_1939